# Cardiolipin Biosynthesis CL(18:2(9Z,12Z)/20:5(5Z,8Z,11Z,14Z,17Z)/22:6(4Z,7Z,10Z,13Z,16Z,19Z)/22:5(4Z,7Z,10Z,13Z,16Z)) (SMP0658582)

Organism: Rattus norvegicus
Category: Metabolite Pathway / Metabolic

## Description
Cardiolipin (CL) is an important component of the inner mitochondrial membrane where it constitutes about 20% of the total lipid composition. It is essential for the optimal function of numerous enzymes that are involved in mitochondrial energy metabolism (Wikipedia). Cardiolipin biosynthesis occurs mainly in the mitochondria, but there also exists an alternative synthesis route for CDP-diacylglycerol that takes place in the endoplasmic reticulum. This second route may supplement this pathway. All membrane-localized enzymes are coloured dark green in the image. First, dihydroxyacetone phosphate (or glycerone phosphate) from glycolysis is used by the cytosolic enzyme glycerol-3-phosphate dehydrogenase [NAD(+)] to synthesize sn-glycerol 3-phosphate. Second, the mitochondrial outer membrane enzyme glycerol-3-phosphate acyltransferase esterifies an acyl-group to the sn-1 position of sn-glycerol 3-phosphate to form 1-acyl-sn-glycerol 3-phosphate (lysophosphatidic acid or LPA). Third, the enzyme 1-acyl-sn-glycerol-3-phosphate acyltransferase converts LPA into phosphatidic acid (PA or 1,2-diacyl-sn-glycerol 3-phosphate) by esterifying an acyl-group to the sn-2 position of the glycerol backbone. PA is then transferred to the inner mitochondrial membrane to continue cardiolipin synthesis. Fourth, magnesium-dependent phosphatidate cytidylyltransferase catalyzes the conversion of PA into CDP-diacylglycerol. Fifth, CDP-diacylglycerol--glycerol-3-phosphate 3-phosphatidyltransferase synthesizes phosphatidylglycerophosphate (PGP). Sixth, phosphatidylglycerophosphatase and protein-tyrosine phosphatase dephosphorylates PGP to form phosphatidylglycerol (PG). Last, cardiolipin synthase catalyzes the synthesis of cardiolipin by transferring a phosphatidyl group from a second CDP-diacylglycerol to PG. It requires a divalent metal cation cofactor.

## References
PMID 15057822, PMID 22673903, PMID 15489334, PMID 15632090